Bacterial secretion system - Corynebacterium glutamicum R
KEGG pathway cgt03070
Organism: Corynebacterium glutamicum R (Prokaryotes > Bacteria > Actinomycetota > Corynebacterium)
The steps and any description are KEGG's general ones. This genome's genes are matched to them by orthology.
Class: Environmental Information Processing > Membrane transport

[Genes]
* cgR_1703: hypothetical protein [K03072]
* cgR_1702: hypothetical protein [K03074]
* cgR_0577: hypothetical protein [K03073]
* cgR_1632: hypothetical protein [K03075]
* cgR_0668: hypothetical protein [K03076]
* cgR_1704: hypothetical protein [K03210]
* cgR_2987: hypothetical protein [K03217]
* cgR_2849: hypothetical protein [K03217]
* cgR_0868: hypothetical protein [K03070; EC 7.4.2.8]
* cgR_1500: hypothetical protein [K03070; EC 7.4.2.8]
* cgR_1950: hypothetical protein [K03110]
* cgR_1945: hypothetical protein [K03106; EC 3.6.5.4]
* cgR_2938: hypothetical protein [K03116]
* cgR_6105: preprotein translocase subunit TatA [K03116]
* cgR_1206: hypothetical protein [K03117]
* cgR_1550: hypothetical protein [K03118]
